# Cardiolipin Biosynthesis CL(8:0/16:0/i-20:0/24:0) (SMP0314325)

Organism: Mus musculus
Category: Metabolite Pathway / Metabolic

## Description
Cardiolipin (CL) is an important component of the inner mitochondrial membrane where it constitutes about 20% of the total lipid composition. It is essential for the optimal function of numerous enzymes that are involved in mitochondrial energy metabolism (Wikipedia). Cardiolipin biosynthesis occurs mainly in the mitochondria, but there also exists an alternative synthesis route for CDP-diacylglycerol that takes place in the endoplasmic reticulum. This second route may supplement this pathway. All membrane-localized enzymes are coloured dark green in the image. First, dihydroxyacetone phosphate (or glycerone phosphate) from glycolysis is used by the cytosolic enzyme glycerol-3-phosphate dehydrogenase [NAD(+)] to synthesize sn-glycerol 3-phosphate. Second, the mitochondrial outer membrane enzyme glycerol-3-phosphate acyltransferase esterifies an acyl-group to the sn-1 position of sn-glycerol 3-phosphate to form 1-acyl-sn-glycerol 3-phosphate (lysophosphatidic acid or LPA). Third, the enzyme 1-acyl-sn-glycerol-3-phosphate acyltransferase converts LPA into phosphatidic acid (PA or 1,2-diacyl-sn-glycerol 3-phosphate) by esterifying an acyl-group to the sn-2 position of the glycerol backbone. PA is then transferred to the inner mitochondrial membrane to continue cardiolipin synthesis. Fourth, magnesium-dependent phosphatidate cytidylyltransferase catalyzes the conversion of PA into CDP-diacylglycerol. Fifth, CDP-diacylglycerol--glycerol-3-phosphate 3-phosphatidyltransferase synthesizes phosphatidylglycerophosphate (PGP). Sixth, phosphatidylglycerophosphatase and protein-tyrosine phosphatase dephosphorylates PGP to form phosphatidylglycerol (PG). Last, cardiolipin synthase catalyzes the synthesis of cardiolipin by transferring a phosphatidyl group from a second CDP-diacylglycerol to PG. It requires a divalent metal cation cofactor.

## Proteins
Glycerol-3-phosphate dehydrogenase [NAD(+)], cytoplasmic (Gpd1, P13707); Glycerol-3-phosphate dehydrogenase [NAD(+)], cytoplasmic (Gpd1, Q5DTS5); 1-Acyl-sn-glycerol-3-phosphate acyltransferase epsilon (Agpat5, Q9D1E8); 1-acyl-sn-glycerol-3-phosphate acyltransferase epsilon (Agpat5, Q8CGN6); Phosphatidate cytidylyltransferase 2 (Cds2, Q99L43); Phosphatidate cytidylyltransferase 2 (Cds2, Q6NSU1); CDP-diacylglycerol--glycerol-3-phosphate 3-phosphatidyltransferase, mitochondrial (Pgs1, Q8BHF7); CDP-diacylglycerol--glycerol-3-phosphate 3-phosphatidyltransferase, mitochondrial (Pgs1, Q8R4R7); Phosphatidylglycerophosphatase and protein-tyrosine phosphatase 1 (Ptpmt1, Q66GT5); Phosphatidylglycerophosphatase and protein-tyrosine phosphatase 1 (Ptpmt1, Q9D622); Glycerol-3-phosphate acyltransferase; Cardiolipin synthase

## Genes in the diagram
Gpam, Crls1

## Metabolites
Coenzyme A; Cytidine monophosphate; Cytidine triphosphate; Dihydroxyacetone phosphate; Glycerol 3-phosphate; Hydrogen Ion; LysoPA(8:0/0:0); NAD; NADH; Octanoyl-CoA; PA(8:0/16:0); PG(16:0/16:0); Phosphate; Pyrophosphate; Water

## Reactions among these elements
1. Dihydroxyacetone phosphate + NADH => Glycerol 3-phosphate + NAD; catalysed by Glycerol-3-phosphate dehydrogenase [NAD(+)], cytoplasmic (Gpd1)
2. Octanoyl-CoA + Glycerol 3-phosphate => Coenzyme A + LysoPA(8:0/0:0); catalysed by Glycerol-3-phosphate acyltransferase (Gpam)

## References
PMID 3027100, PMID 3755721, PMID 3015943, PMID 1721057, PMID 16682971, PMID 16141072